Bacteroides caccae ATCC 43185 (cgj-tang/MAMBO_MCMC_run): Glycolysis / Gluconeogenesis
Organism: Bacteroides caccae ATCC 43185
19 reactions and 28 genes.
The model file names no subsystems; reactions are grouped by the subsystem or pathway that their identifiers have in BiGG, VMH, KEGG or MetaCyc, so a group may be only a fragment of its pathway.

reaction | equation | compartment | EC | gene rule | PMID
6PHBG: 6-phospho-beta-glucosidase | H2O + Salicin 6-phosphate → 2-(Hydroxymethyl)phenol + D-Glucose 6-phosphate | cytosol | 3.2.1.86 | - | -
PGI: glucose-6-phosphate isomerase | D-Glucose 6-phosphate ⇌ D-Fructose 6-phosphate | cytosol | 5.3.1.9 | 411901.7.peg.2918 [g516] | -
G6PI3: beta-D-Glucose 6-phosphate ketol-isomerase | beta-D-glucose 6-phosphate ⇌ D-Fructose 6-phosphate | cytosol | 5.3.1.9 | 0000000.0.peg.2918 [g280] | -
PFK: phosphofructokinase | ATP + D-Fructose 6-phosphate → ADP + D-Fructose 1,6-bisphosphate + H+ | cytosol | 2.7.1.11 | 411901.7.peg.2970 [g509] | -
FBA: fructose-bisphosphate aldolase | D-Fructose 1,6-bisphosphate ⇌ Dihydroxyacetone phosphate + Glyceraldehyde 3-phosphate | cytosol | 4.1.2.13 | 411901.7.peg.2599 [g251] or 411901.7.peg.2659 [g252] | -
TPI: triose-phosphate isomerase | Dihydroxyacetone phosphate ⇌ Glyceraldehyde 3-phosphate | cytosol | 5.3.1.1 | 411901.7.peg.1493 [g637] or 411901.7.peg.1494 [g638] | -
GAPD: glyceraldehyde-3-phosphate dehydrogenase | Glyceraldehyde 3-phosphate + NAD+ + phosphate ⇌ 3-Phospho-D-glyceroyl phosphate + H+ + NADH | cytosol | 1.2.1.12 | 411901.7.peg.1751 [g289] | -
PGK: phosphoglycerate kinase | 3-Phospho-D-glycerate + ATP ⇌ 3-Phospho-D-glyceroyl phosphate + ADP | cytosol | 2.7.2.3 | 411901.7.peg.2618 [g517] | -
FBP: fructose-bisphosphatase | D-Fructose 1,6-bisphosphate + H2O → D-Fructose 6-phosphate + phosphate | cytosol | 3.1.3.11 | 411901.7.peg.999 [g255] | -
PFK(ppi): Pyrophosphate--fructose 6-phosphate 1-phosphotransferase, beta subunit (EC 2.7.1.90) | D-Fructose 6-phosphate + Diphosphate → D-Fructose 1,6-bisphosphate + H+ + phosphate | cytosol | - | 411901.7.peg.2141 [g510] | -
ENO: enolase | D-Glycerate 2-phosphate ⇌ H2O + Phosphoenolpyruvate | cytosol | 4.2.1.11 | 411901.7.peg.1904 [g244] | -
PYK: pyruvate kinase | ADP + H+ + Phosphoenolpyruvate → ATP + pyruvate | cytosol | 3.4.2.1 | 0000000.0.peg.28 [g571] | -
GALM1r: aldose 1-epimerase (glucose), reversible | beta D-glucose ⇌ D-glucose | cytosol | 5.1.3.3 | 0000000.0.peg.2170 [g282] or 0000000.0.peg.2174 [g283] or 0000000.0.peg.3292 [g284] | -
HEX1: hexokinase (D-glucose:ATP) | ATP + D-glucose → ADP + D-Glucose 6-phosphate + H+ | cytosol | 1.1.1.35 | 411901.7.peg.3533 [g331] | -
GCCc: glycine-cleavage complex | Dihydrolipolprotein + NAD+ → H+ + Lipoylprotein + NADH | cytosol | 1.8.1.4 | 0000000.0.peg.1295 [g296] or 0000000.0.peg.303 [g295] or (0000000.0.peg.303 [g295] and 0000000.0.peg.920 [g293]) | -
HEXb: ATPD-glucose 6-phosphotransferase | ATP + beta D-glucose → ADP + beta-D-glucose 6-phosphate + H+ | cytosol | 2.7.1.1 | 0000000.0.peg.321 [g334] or 0000000.0.peg.3533 [g335] | -
PGMT2: phosphoglucomutase | beta D-Glucose 1-phosphate ⇌ beta-D-glucose 6-phosphate | cytosol | 5.4.2.2 | 0000000.0.peg.2916 [g524] | -
PDHc: pyruvate dehydrogenase (dihydrolipoamide dehydrogenase) | dihydrolipoamide + NAD+ → H+ + lipoamide + NADH | cytosol | 1.8.1.4 | 0000000.0.peg.1295 [g296] or 0000000.0.peg.162 [g500] or 0000000.0.peg.2143 [g38] or 0000000.0.peg.2743 [g501] | -
PGM: phosphoglycerate mutase | D-Glycerate 2-phosphate ⇌ 3-Phospho-D-glycerate | cytosol | 5.4.2.1 | 411901.7.peg.2658 [g521] or 411901.7.peg.3250 [g522] | -